Folate biosynthesis in an organism or community that the file does not name
Subsystem of v7_tac125_gg_growth_bounds (mdziurzynski/tac125_to_pytfa), a genome-scale metabolic model of an organism or community that the file does not name. It holds 15 reactions and 14 genes.
The model file names no subsystems; reactions are grouped by the subsystem or pathway that their identifiers have in BiGG, VMH, KEGG or MetaCyc, so a group may be only a fragment of its pathway.

reaction | equation | compartment | EC | gene rule | PMID
rxn00302: GTP 7,8-8,9-dihydrolase | H2O + GTP → Formamidopyrimidine nucleoside triphosphate | cytosol | 3.5.4.16 | PSHA_RS00375 or PSHA_RS02675 | -
rxn03419: Formamidopyrimidine nucleoside triphosphate 7,8-8,9-dihydrolase | H2O + Formamidopyrimidine nucleoside triphosphate ⇌ Formate + H+ + 2,5-Diaminopyrimidine nucleoside triphosphate | cytosol | 3.5.4.16 | PSHA_RS00375 or PSHA_RS02675 | -
rxn03421: GTP 7,8-8,9-dihydrolase | 2,5-Diaminopyrimidine nucleoside triphosphate ⇌ 2,5-Diamino-6-(5'-triphosphoryl-3',4'-trihydroxy-2'-oxopentyl)- amino-4-oxopyrimidine | cytosol | 3.5.4.16 | PSHA_RS00375 or PSHA_RS02675 | -
rxn03174: 2-Amino-4-hydroxy-6-(erythro-1,2,3-trihydroxypropyl) | 2,5-Diamino-6-(5'-triphosphoryl-3',4'-trihydroxy-2'-oxopentyl)- amino-4-oxopyrimidine → H2O + 7,8-Dihydroneopterin 3'-triphosphate | cytosol | 3.5.4.16 | PSHA_RS00375 or PSHA_RS02675 | -
rxn03167: 2-Amino-4-hydroxy-6-(erythro-1,2,3-trihydroxypropyl) | 3 H2O + 7,8-Dihydroneopterin 3'-triphosphate → 3 Phosphate + 3 H+ + Dihydroneopterin | cytosol | 3.1.3.1 | PSHA_RS14625 and PSHA_RS14620 and PSHA_RS17240 | -
rxn02504: 2-Amino-4-hydroxy-6-(D-erythro-1,2,3-trihydroxypropyl)-7,8- | Dihydroneopterin ⇌ Glycolaldehyde + 6-hydroxymethyl dihydropterin | cytosol | 4.1.2.25 | PSHA_RS11355 | -
rxn02503: ATP:2-amino-4-hydroxy-6-hydroxymethyl-7,8-dihydropteridine | ATP + 6-hydroxymethyl dihydropterin → AMP + 2-Amino-4-hydroxy-6-hydroxymethyl-7-8-dihydropteridinediphosphate | cytosol | 2.7.6.3 | PSHA_RS11350 or PSHA_RS02960 | -
rxn02201: 2-Amino-4-hydroxy-6-hydroxymethyl-7,8-dihydropteridine- | ABEE + 2-Amino-4-hydroxy-6-hydroxymethyl-7-8-dihydropteridinediphosphate ⇌ PPi + Dihydropteroate | cytosol | 2.5.1.15 | PSHA_RS04250 | -
rxn02200: 2-Amino-4-hydroxy-6-hydroxymethyl-7,8-dihydropteridine:4- | ABEE + 6-hydroxymethyl dihydropterin ⇌ H2O + Dihydropteroate | cytosol | 2.5.1.15 | PSHA_RS04250 | -
rxn01603: 7,8-dihydropteroate:L-glutamate ligase (ADP-forming) | ATP + L-Glutamate + Dihydropteroate → ADP + Phosphate + H+ + Dihydrofolate | cytosol | 6.3.2.17 | PSHA_RS10265 | -
rxn01313: NADH:6,7-dihydropteridine oxidoreductase | NADH + H+ + Dihydrobiopterin ⇌ NAD + Tetrahydrobiopterin | cytosol | 1.5.1.34 | PSHA_RS06090 | -
rxn01314: NADPH:6,7-dihydropteridine oxidoreductase | NADPH + H+ + Dihydrobiopterin ⇌ NADP + Tetrahydrobiopterin | cytosol | 1.5.1.34 | PSHA_RS06090 | -
rxn01257: chorismate:L-glutamine aminotransferase | L-Glutamine + Chorismate ⇌ L-Glutamate + ADC | cytosol | 2.6.1.85 | PSHA_RS06370 or PSHA_RS05780 | -
rxn00689: Tetrahydrofolate:L-glutamate gamma-ligase (ADP-forming) | ATP + L-Glutamate + Tetrahydrofolate → ADP + Phosphate + H+ + THF-L-glutamate | cytosol | 6.3.2.17 | PSHA_RS10265 | -
rxn03841: 4-amino-4-deoxychorismate pyruvate-lyase | ADC → Pyruvate + H+ + ABEE | cytosol | 4.1.3.38 | PSHA_RS08850 | -

Genes: PSHA_RS00375, PSHA_RS02675, PSHA_RS04250, PSHA_RS06090, PSHA_RS08850, PSHA_RS11355, PSHA_RS10265, PSHA_RS11350, PSHA_RS02960, PSHA_RS06370, PSHA_RS05780, PSHA_RS14625, PSHA_RS14620, PSHA_RS17240